One subsystem of AGORA2 Streptococcus agalactiae BSU451, a genome-scale metabolic model of Streptococcus agalactiae BSU451, version 2.01: 12 reactions and 6 genes.

1. acetolactate synthase, EC 2.2.1.6
   H+ + 2 Pyruvate -> (S)-2-Acetolactate + CO2  (cytosol)
   Genes: alsS [WP_000140344.1]

2. pyruvatethiamin diphosphate acetaldehydetransferase, EC 2.2.1.6
   H+ + Pyruvate + Thiamine diphosphate -> CO2 + Hydroxy ethyl Thiamin diphosphate  (cytosol)
   Genes: SAG0101_RS120570 or alsS [WP_000140344.1]

3. 3 hydroxyisobutyrate dehydrogenase, EC 1.1.1.31
   3-hydroxy-2-methylpropanoate + NAD+ -> 2-methyl-3-oxopropanoate + H+ + NADH  (cytosol)
   Genes: SAG0101_RS117940

4. Isoleucine Transaminase, EC 2.6.1.42
   2-Oxoglutarate + L-isoleucine <-> 3-methyl-2-oxopentanoate + L-glutamate  (cytosol)
   Genes: 1105232.3.996_18.peg

5. 2-oxoisovalerate dehydrogenase (acylating; 3-methyl-2-oxopentanoate), EC 1.2.1.25
   3-methyl-2-oxopentanoate + CoA + NAD+ -> 2-methylbutanoyl-CoA(4-) + CO2 + NADH  (cytosol)

6. Leucine Transaminase, EC 2.6.1.42, 2.6.1.6, 2.6.1.67
   2-Oxoglutarate + L-leucine <-> 4-methyl-2-oxopentanoate + L-glutamate  (cytosol)
   Genes: 1105232.3.996_18.peg

7. 2-oxoisovalerate dehydrogenase (acylating; 4-methyl-2-oxopentaoate), EC 1.2.1.25
   4-methyl-2-oxopentanoate + CoA + NAD+ <-> CO2 + Isovaleryl-CoA + NADH  (cytosol)

8. Valine Transaminase, EC 2.6.1.42, 2.6.1.6
   2-Oxoglutarate + L-valine <-> 3-methyl-2-oxobutanoate + L-glutamate  (cytosol)
   Genes: 1105232.3.996_18.peg

9. ketol-acid reductoisomerase (2-Acetolactate), EC 1.1.1.86
   (S)-2-Aceto-2-hydroxybutanoate + H+ + NADPH <-> (R)-2,3-Dihydroxy-3-methylpentanoate + NADP+  (cytosol)

10. Dihydroxy-acid dehydratase (2,3-dihydroxy-3-methylpentanoate), EC 4.2.1.9
   (R)-2,3-Dihydroxy-3-methylpentanoate -> 3-methyl-2-oxopentanoate + H2O  (cytosol)

11. 2-Methylacetyl-CoA thiolase, EC 2.3.1.16
   2-methylacetoacetyl-CoA(4-) + CoA -> Acetyl-CoA + Propanoyl-CoA  (cytosol)
   Genes: SAG0101_RS117375

12. (2R,3S)-2-methylmalyl-CoA hydro-lyase (2-methylfumaryl-CoA-forming)
   L-erythro-3-Methylmalyl-CoA <-> H2O + H+ + Mesaconyl-CoA  (cytosol)
   Genes: WP_000667365.1

Genes: alsS, SAG0101_RS120570, SAG0101_RS117940, 1105232.3.996_18.peg, SAG0101_RS117375, WP_000667365.1

Subsystem: Valine, leucine, and isoleucine metabolism